One subsystem of SRR9274781.asm1 (Gibbons-Lab/2021_microbiome_course_data), a genome-scale metabolic model of an organism or community that the file does not name: 9 reactions and 18 genes.
The model file names no subsystems; reactions are grouped by the subsystem or pathway that their identifiers have in BiGG, VMH, KEGG or MetaCyc, so a group may be only a fragment of its pathway.

reaction | equation | compartment | EC | gene rule | PMID
Alanine racemase | L-Alanine <=> D-Alanine | cytosol | 5.1.1.1 | k141_2664_24 or k141_3257_93 | -
L-alanine transaminase | 2-Oxoglutarate + L-Alanine <=> L-Glutamate + Pyruvate | cytosol | 2.6.1.2 | k141_0_49 or k141_1407_21 or k141_183_1 or k141_2664_170 or k141_2664_21 | -
Aspartate transaminase | 2-Oxoglutarate + L-Aspartate <=> L-Glutamate + Oxaloacetate | cytosol | 2.6.1.1 | k141_0_49 or k141_1407_21 or k141_1812_51 or k141_183_1 or k141_2245_1 or k141_2664_21 | -
L-asparaginase | L-Asparagine + H2O => L-Aspartate + Ammonium | periplasm | 3.5.1.1, 3.5.1.38, 3.5.5.4 | k141_32_1 or k141_3701_173 or k141_398_27 | -
L-asparaginase | L-Asparagine + H2O => L-Aspartate + Ammonium | cytosol | 3.5.1.1, 3.5.1.38, 3.5.5.4 | k141_1407_74 or k141_32_1 or k141_3701_173 or k141_398_27 or k141_485_35 | -
Asparagine synthase (glutamine-hydrolysing) | L-Aspartate + ATP + L-Glutamine + H2O => AMP + L-Asparagine + L-Glutamate + H+ + Diphosphate | cytosol | 6.3.5.4 | k141_2664_174 or k141_485_35 | -
Asparagine synthetase | L-Aspartate + ATP + Ammonium => AMP + L-Asparagine + H+ + Diphosphate | cytosol | 6.3.1.1, 6.3.5.4 | k141_2664_174 or k141_2995_29 or k141_32_1 | -
L-aspartate oxidase | L-Aspartate + H2O + O2 => Hydrogen peroxide + Ammonium + Oxaloacetate | cytosol | 1.4.3.16, 1.4.3.2 | k141_116_62 | -
L-aspartase | L-Aspartate => Fumarate + Ammonium | cytosol | 4.3.1.1 | k141_2664_36 | -

Genes: k141_2664_24, k141_3257_93, k141_0_49, k141_1407_21, k141_183_1, k141_2664_170, k141_2664_21, k141_1407_74, k141_32_1, k141_3701_173, k141_398_27, k141_485_35, k141_2664_174, k141_2995_29, k141_116_62, k141_2664_36, k141_1812_51, k141_2245_1

Subsystem: Alanine and Aspartate Metabolism